Drug metabolism - other enzymes in Gardnerella vaginalis
Subsystem of 2702.176 (emmamglass/bacterialvaginosis_interactions), a genome-scale metabolic model of Gardnerella vaginalis. It holds 6 reactions and 5 genes.
The model file names no subsystems; reactions are grouped by the subsystem or pathway that their identifiers have in BiGG, VMH, KEGG or MetaCyc, so a group may be only a fragment of its pathway.
Gene identifiers with a prefix, such as gvg:HMPREF0421_20441, appear to be sequence matches in KEGG and can belong to other species.

reaction | equation | compartment | EC | gene rule | PMID
rxn11766_c: 6-Methylthiopurine 5'-Monophosphate Ribonucleotide:Diphosphate Phospho-D-Ribosyltransferase | 6-Methylmercaptopurine + PRPP <-> 6-Methylthioinosine-5'-monophosphate + PPi + H+ | cytosol | 2.4.2.8 | gvg:HMPREF0421_20441 | -
rxn11765_c: 6-Thioinosine 5'-Monophosphate:Diphosphate Phospho-D-Ribosyltransferase | Mercaptopurine + PRPP <-> 6-Thioinosine 5'-monophosphate + PPi + H+ | cytosol | 2.4.2.8 | gvg:HMPREF0421_20441 | -
rxn11768_c: 6-thioinosine 5'-monophosphate:NAD+ oxidoreductase | 6-Thioinosine 5'-monophosphate + H2O + NAD <-> 6-Thioxanthine 5'-monophosphate + NADH + H+ | cytosol | 1.1.1.205 | gvg:HMPREF0421_20943 or gvh:HMPREF9231_0768 | -
rxn11772_c: 6-Thioxanthine 5'-Monophosphate:L-Glutamine Amido-Ligase (Amp-Forming) | H2O + ATP + L-Glutamine + 6-Thioxanthine 5'-monophosphate <-> 6-Thioguanosine monophosphate + PPi + AMP + L-Glutamate + 3 H+ | cytosol | 6.3.5.2 | gvh:HMPREF9231_0973 | -
rxn11773_c: 6-Thioguanosine Monophosphate:Diphosphate Phospho-D-Ribosyltransferase | Thioguanine + PRPP <-> PPi + H+ + 6-Thioguanosine monophosphate | cytosol | 2.4.2.8 | gvg:HMPREF0421_20441 | -
rxn11757_c: 5-fluorouridine:phosphate alpha-D-ribosyltransferase | 5-FU + Ribose 1-phosphate -> 5-Fluorouridine + Phosphate | cytosol | 2.4.2.3 | psyt:DSAG12_03462 | -

Genes: gvg:HMPREF0421_20943, gvh:HMPREF9231_0768, gvh:HMPREF9231_0973, gvg:HMPREF0421_20441, psyt:DSAG12_03462